Pathway: Metabolic pathways - Bufo gargarizans (Asiatic toad) (part 10 of 13)
KEGG pathway bgar01100
Organism: Bufo gargarizans (Asiatic toad) (Eukaryotes > Animals > Amphibians > Anura)
The steps and any description are KEGG's general ones. This genome's genes are matched to them by orthology.

[Further reactions]
* HCO3- <=> CO2. HCO3- + H+ <=> CO2 + H2O (R10092, EC 4.2.1.1). Catalysed by carbonic anhydrase: 122919434, CA5A (122920460), CA14 (122921849), 122923818, 122923819, CA6 (122928698), CA12 (122929695), 122934386, 122935556, 122935558, CA8 (122938456), 122938965; carbonic anhydrase 2: 122922744, 122937783; carbonic anhydrase 4: CA4 (122931546).
* Starch <=> alpha-D-Glucose. Starch + H2O <=> D-Glucose + Starch (R01790, EC 3.2.1.3). Catalysed by maltase-glucoamylase: SI.
* Starch <=> Dextrin. Starch <=> Dextrin + Maltose (R02112, EC 3.2.1.1). Catalysed by alpha-amylase: 122943777.
* Maltodextrin <=> Maltose. Maltodextrin + H2O <=> Maltose (R11262, EC 3.2.1.1). Catalysed by alpha-amylase: 122943777.
* Maltose <=> D-Glucose. Maltose + H2O <=> 2 D-Glucose (R00028, EC 3.2.1.20). Catalysed by maltase-glucoamylase: SI; lysosomal alpha-glucosidase: 122942621, 122942622.
* S-Adenosyl-L-homocysteine <=> S-Adenosyl-L-methionine. S-Adenosyl-L-methionine + Glycine <=> S-Adenosyl-L-homocysteine + Sarcosine (R00367, EC 2.1.1.20). Catalysed by glycine N-methyltransferase: 122923284.
* 6-Pyruvoyltetrahydropterin <=> 6-Lactoyl-5,6,7,8-tetrahydropterin. 6-Lactoyl-5,6,7,8-tetrahydropterin + NADP+ <=> 6-Pyruvoyltetrahydropterin + NADPH + H+ (R04285, EC 1.1.1.184, 1.1.1.21). Catalysed by aldehyde reductase: 122928405, 122928562; carbonyl reductase 1: 122933033, 122933036, 122933038, 122933039, 122933041, 122933043.
* 6-Lactoyl-5,6,7,8-tetrahydropterin <=> Tetrahydrobiopterin. Tetrahydrobiopterin + NADP+ <=> 6-Lactoyl-5,6,7,8-tetrahydropterin + NADPH + H+ (R01813, EC 1.1.1.153). Catalysed by sepiapterin reductase: SPR.
* 7,8-Dihydrobiopterin <=> Sepiapterin. 7,8-Dihydrobiopterin + NADP+ <=> Sepiapterin + NADPH + H+ (R02975, EC 1.1.1.153, 1.1.1.184). Catalysed by sepiapterin reductase: SPR; carbonyl reductase 1: 122933033, 122933036, 122933038, 122933039, 122933041, 122933043.
* Tetrahydrobiopterin <=> 4a-Hydroxytetrahydrobiopterin. L-Phenylalanine + Tetrahydrobiopterin + Oxygen <=> L-Tyrosine + 4a-Hydroxytetrahydrobiopterin (R07211, EC 1.14.16.1). Catalysed by phenylalanine-4-hydroxylase: PAH.
* 4a-Hydroxytetrahydrobiopterin <=> Dihydrobiopterin. 4a-Hydroxytetrahydrobiopterin <=> Dihydrobiopterin + H2O (R04734, EC 4.2.1.96). Catalysed by 4a-hydroxytetrahydrobiopterin dehydratase: PCBD2 (122926431), 122944429.
* Tetrahydrobiopterin <=> 4a-Hydroxytetrahydrobiopterin. L-Tyrosine + Tetrahydrobiopterin + Oxygen <=> 3,4-Dihydroxy-L-phenylalanine + 4a-Hydroxytetrahydrobiopterin (R07212, EC 1.14.16.2). Catalysed by tyrosine 3-monooxygenase: TH, 122925950.
* Tetrahydrobiopterin <=> 4a-Hydroxytetrahydrobiopterin. L-Tryptophan + Tetrahydrobiopterin + Oxygen <=> 5-Hydroxy-L-tryptophan + 4a-Hydroxytetrahydrobiopterin (R07213, EC 1.14.16.4). Catalysed by tryptophan 5-monooxygenase: TPH1, TPH2.
* Tetrahydrobiopterin <=> 6-(1'-Hydroxy-2'-oxopropyl)-tetrahydropterin. Tetrahydrobiopterin + NADP+ <=> 6-(1'-Hydroxy-2'-oxopropyl)-tetrahydropterin + NADPH + H+ (R11764, EC 1.1.1.21). Catalysed by aldehyde reductase: 122928405, 122928562.
* 6-(1'-Hydroxy-2'-oxopropyl)-tetrahydropterin <=> 6-Pyruvoyltetrahydropterin. 6-(1'-Hydroxy-2'-oxopropyl)-tetrahydropterin + NADP+ <=> 6-Pyruvoyltetrahydropterin + NADPH + H+ (R11763, EC 1.1.1.153). Catalysed by sepiapterin reductase: SPR.
* Tetrahydrobiopterin <=> 7,8-Dihydrobiopterin. Tetrahydrobiopterin + NADP+ <=> 7,8-Dihydrobiopterin + NADPH + H+ (R11765, EC 1.5.1.3). Catalysed by dihydrofolate reductase: 122922562, DHFR.
* Naringenin <=> Naringenin 7-O-beta-D-glucoside. Naringenin 7-O-beta-D-glucoside + H2O <=> Naringenin + beta-D-Glucose (R13081, EC 3.2.1.21). Catalysed by beta-glucosidase: 122933124; beta-glucosidase: 122926293, 122938632.
* N-Acetylneuraminate <=> N-Acetyl-D-mannosamine. N-Acetylneuraminate <=> N-Acetyl-D-mannosamine + Pyruvate (R01811, EC 4.1.3.3). Catalysed by N-acetylneuraminate lyase: NPL (122943228).
* Tyramine <=> 4-Hydroxyphenylacetaldehyde. Tyramine + H2O + Oxygen <=> 4-Hydroxyphenylacetaldehyde + Ammonia + Hydrogen peroxide (R02382, EC 1.4.3.21, 1.4.3.4). Catalysed by monoamine oxidase: 122932278, 122932279; primary-amine oxidase: 122940224, 122941193, 122941509.
* Very-long-chain acyl-CoA <=> Very-long-chain trans-2,3-dehydroacyl-CoA. Very-long-chain acyl-CoA + NADP+ <=> Very-long-chain trans-2,3-dehydroacyl-CoA + NADPH + H+ (R10828, EC 1.3.1.93). Catalysed by very-long-chain enoyl-CoA reductase: 122927358, 122927359, 122943401.
* 1,3-Diaminopropane <=> 3-Aminopropanal. 1,3-Diaminopropane + Oxygen + H2O <=> 3-Aminopropanal + Ammonia + Hydrogen peroxide (R03139, EC 1.4.3.21). Catalysed by primary-amine oxidase: 122940224, 122941193, 122941509.
* (S)-4-Hydroxymandelonitrile <=> Dhurrin. Dhurrin + H2O <=> (S)-4-Hydroxymandelonitrile + beta-D-Glucose (R10035, EC 3.2.1.21). Catalysed by beta-glucosidase: 122933124; beta-glucosidase: 122926293, 122938632.
* Sphinganine <=> Sphinganine 1-phosphate. ATP + Sphinganine <=> ADP + Sphinganine 1-phosphate (R02976, EC 2.7.1.91). Catalysed by sphingosine kinase: SPHK2, SPHK1.
* Sphinganine 1-phosphate <=> Ethanolamine phosphate. Sphinganine 1-phosphate <=> Ethanolamine phosphate + Hexadecanal (R02464, EC 4.1.2.27). Catalysed by sphinganine-1-phosphate aldolase: 122944426, SGPL1.
* Ethanolamine phosphate <=> Acetaldehyde. Ethanolamine phosphate + H2O <=> Acetaldehyde + Ammonia + Orthophosphate (R00748, EC 4.2.3.2). Catalysed by ethanolamine-phosphate phospho-lyase: ETNPPL (122943868).
* Sphinganine <=> Dihydroceramide. Dihydroceramide + H2O <=> Fatty acid + Sphinganine (R06518, EC 3.5.1.23). Catalysed by dihydroceramidase: ACER3 (122931062); acid ceramidase: ASAH1; neutral ceramidase: 122942161.
* Sphinganine <=> Sphinganine 1-phosphate. Sphinganine 1-phosphate + H2O <=> Sphinganine + Orthophosphate (R06520, EC 3.1.3.4). Catalysed by phospholipid phosphatase: PLPP2, PLPP1, PLPP3; sphingosine-1-phosphate phosphatase 1: SGPP1 (122921812); sphingosine-1-phosphate phosphotase 2: SGPP2 (122935941).
* Phytosphingosine <=> Phytoceramide. Phytoceramide + H2O <=> Fatty acid + Phytosphingosine (R06528, EC 3.5.1.23). Catalysed by acid ceramidase: ASAH1; neutral ceramidase: 122942161.
* N-Acylsphingosine <=> Ceramide 1-phosphate. ATP + N-Acylsphingosine <=> ADP + Ceramide 1-phosphate (R01495, EC 2.7.1.138). Catalysed by ceramide kinase: 122919833, CERK (122927903), 122946661.
* N-Acylsphingosine <=> Sphingosine. Acyl-CoA + Sphingosine <=> CoA + N-Acylsphingosine (R01496, EC 2.3.1.291, 2.3.1.297, 2.3.1.298, 2.3.1.299). Catalysed by sphingoid base N-stearoyltransferase: CERS1; sphingoid base N-palmitoyltransferase: CERS5, CERS6; very-long-chain ceramide synthase: 122946116; very-long-chain ceramide synthase / ultra-long-chain ceramide synthase: 122923564, CERS3.
* Sphingosine <=> Psychosine. UDP-alpha-D-galactose + Sphingosine <=> UDP + Psychosine (R01928, EC 2.4.1.47). Catalysed by ceramide galactosyltransferase: 122946095, 122946158.
* Sphingosine <=> Sphingosine 1-phosphate. Sphingosine 1-phosphate + H2O <=> Sphingosine + Orthophosphate (R06521, EC 3.1.3.4). Catalysed by phospholipid phosphatase: PLPP2, PLPP1, PLPP3; sphingosine-1-phosphate phosphatase 1: SGPP1; sphingosine-1-phosphate phosphotase 2: SGPP2.
* N-Acylsphingosine <=> Glucosylceramide. Glucosylceramide + H2O <=> D-Glucose + N-Acylsphingosine (R01498, EC 3.2.1.45). Catalysed by non-lysosomal glucosylceramidase: GBA2 (122924896).
* N-Acylsphingosine <=> Sphingomyelin. Sphingomyelin + H2O <=> N-Acylsphingosine + Choline phosphate (R02541, EC 3.1.4.12). Catalysed by sphingomyelin phosphodiesterase 3: SMPD3 (122921047); sphingomyelin phosphodiesterase 4: SMPD4 (122924427); ectonucleotide pyrophosphatase/phosphodiesterase family member 7: ENPP7 (122941966), 122945427.
* Galactosylceramide <=> GM4. Galactosylceramide + N-Acetylneuraminate <=> GM4 + H2O (R04018, EC 3.2.1.18). Catalysed by sialidase-1: NEU1 (122946711); sialidase-2/3/4: NEU3 (122931217), 122932110.
* Galactosylceramide <=> Sulfatide. Sulfatide + H2O <=> Galactosylceramide + Sulfate (R04856, EC 3.1.6.8). Catalysed by arylsulfatase A: ARSA (122922919).
* N-Acylsphingosine <=> Ceramide 1-phosphate. Ceramide 1-phosphate + H2O <=> N-Acylsphingosine + Orthophosphate (R06522, EC 3.1.3.4). Catalysed by phospholipid phosphatase: PLPP2, PLPP1, PLPP3; sphingosine-1-phosphate phosphatase 1: SGPP1; sphingosine-1-phosphate phosphotase 2: SGPP2.
* N-Acylsphingosine <=> Sphingomyelin. N-Acylsphingosine + Phosphatidylcholine <=> Sphingomyelin + 1,2-Diacyl-sn-glycerol (R08969, EC 2.7.8.27). Catalysed by sphingomyelin synthase / ceramide phosphoethanolamine synthase / phosphatidylethanolamine phospholipase C: SGMS2 (122920475), SGMS1 (122939993).
* S-(Hydroxymethyl)glutathione <=> S-Formylglutathione. S-(Hydroxymethyl)glutathione + NAD+ <=> S-Formylglutathione + NADH + H+ (R06983, EC 1.1.1.284). Catalysed by S-(hydroxymethyl)glutathione dehydrogenase / alcohol dehydrogenase: 122944110.
* S-Formylglutathione <=> Formate. S-Formylglutathione + H2O <=> Formate + Glutathione (R00527, EC 3.1.2.12). Catalysed by S-formylglutathione hydrolase: ESD (122933174).
* (GlcNAc)2 (Man)5 (Asn)1 <=> (GlcNAc)3 (Man)5 (Asn)1. UDP-N-acetyl-D-glucosamine + G00012 <=> UDP + G00013 (R05983, EC 2.4.1.101). Catalysed by alpha-1,3-mannosyl-glycoprotein beta-1,2-N-acetylglucosaminyltransferase: MGAT1 (122946063).
* (GalNAc)2 (GlcA)1 (S)2 <=> DWA-2. G12336 + H2O <=> DWA-2 + N-Acetylgalactosamine 4-sulfate (R07825, EC 3.2.1.35). Catalysed by hyaluronoglucosaminidase: 122922523, 122922529, 122922534, 122925578, 122925820.
* Molybdoenzyme molybdenum cofactor <=> Thio-molybdenum cofactor. Molybdoenzyme molybdenum cofactor + L-Cysteine + Reduced acceptor + H+ <=> Thio-molybdenum cofactor + L-Alanine + H2O + Acceptor (R11583, EC 2.8.1.9). Catalysed by molybdenum cofactor sulfurtransferase: MOCOS (122939394).
* Dopamine <=> 3,4-Dihydroxyphenylacetaldehyde. Dopamine + H2O + Oxygen <=> 3,4-Dihydroxyphenylacetaldehyde + Ammonia + Hydrogen peroxide (R04300, EC 1.4.3.21, 1.4.3.4). Catalysed by monoamine oxidase: 122932278, 122932279; primary-amine oxidase: 122940224, 122941193, 122941509.
* Dopamine <=> 3-Methoxytyramine. S-Adenosyl-L-methionine + Dopamine <=> S-Adenosyl-L-homocysteine + 3-Methoxytyramine (R04301, EC 2.1.1.6). Catalysed by catechol O-methyltransferase: 122919538, 122924470, 122924471, 122924472, 122926434, 122933302.
* 3-Methoxytyramine <=> 3-Methoxy-4-hydroxyphenylacetaldehyde. 3-Methoxytyramine + H2O + Oxygen <=> 3-Methoxy-4-hydroxyphenylacetaldehyde + Hydrogen peroxide + Ammonia (R04890, EC 1.4.3.4). Catalysed by monoamine oxidase: 122932278, 122932279.
* 3-Methoxy-4-hydroxyphenylacetaldehyde <=> Homovanillate. 3-Methoxy-4-hydroxyphenylacetaldehyde + NAD+ + H2O <=> Homovanillate + NADH + H+ (R04888, EC 1.2.1.5). Catalysed by aldehyde dehydrogenase (NAD(P)+): 122923199, 122930767.
* Homovanillate <=> 3,4-Dihydroxyphenylacetate. S-Adenosyl-L-methionine + 3,4-Dihydroxyphenylacetate <=> S-Adenosyl-L-homocysteine + Homovanillate (R03304, EC 2.1.1.6). Catalysed by catechol O-methyltransferase: 122919538, 122924470, 122924471, 122924472, 122926434, 122933302.
* 3-Methoxy-4-hydroxyphenylacetaldehyde <=> Homovanillate. 3-Methoxy-4-hydroxyphenylacetaldehyde + NADP+ + H2O <=> Homovanillate + NADPH + H+ (R04889, EC 1.2.1.5). Catalysed by aldehyde dehydrogenase (NAD(P)+): 122923199, 122930767.
* gamma-L-Glutamyl-L-cysteine <=> 5-Oxoproline + L-Cysteine (R02743, EC 4.3.2.9). Catalysed by gamma-glutamylcyclotransferase: GGCT (122938406).
* 5-Oxoproline <=> L-Glutamate. ATP + 5-Oxoproline + 2 H2O <=> ADP + Orthophosphate + L-Glutamate (R00251, EC 3.5.2.9). Catalysed by 5-oxoprolinase (ATP-hydrolysing): OPLAH (122939260).
* Propanoate <=> Propanoyl-CoA. ATP + Propanoate + CoA <=> AMP + Diphosphate + Propanoyl-CoA (R00925, EC 6.2.1.1, 6.2.1.17). Catalysed by acetyl-CoA synthetase: 122934184, 122938510, ACSS2; propionyl-CoA synthetase: ACSS3 (122928071).
* D-Tagatose 6-phosphate <=> D-Tagatose 1,6-bisphosphate. D-Tagatose 6-phosphate + ATP <=> D-Tagatose 1,6-bisphosphate + ADP (R03236, EC 2.7.1.11). Catalysed by 6-phosphofructokinase 1: PFKM, 122938347, PFKP, 122945306.
* D-Tagatose 6-phosphate <=> D-Tagatose 1,6-bisphosphate. CTP + D-Tagatose 6-phosphate <=> CDP + D-Tagatose 1,6-bisphosphate (R03237, EC 2.7.1.11). Catalysed by 6-phosphofructokinase 1: PFKM, 122938347, PFKP, 122945306.
* D-Tagatose 6-phosphate <=> D-Tagatose 1,6-bisphosphate. UTP + D-Tagatose 6-phosphate <=> UDP + D-Tagatose 1,6-bisphosphate (R03238, EC 2.7.1.11). Catalysed by 6-phosphofructokinase 1: PFKM, 122938347, PFKP, 122945306.
* D-Tagatose 6-phosphate <=> D-Tagatose 1,6-bisphosphate. ITP + D-Tagatose 6-phosphate <=> IDP + D-Tagatose 1,6-bisphosphate (R03239, EC 2.7.1.11). Catalysed by 6-phosphofructokinase 1: PFKM, 122938347, PFKP, 122945306.
* D-myo-Inositol 1,4,5-trisphosphate <=> 1D-myo-Inositol 1,4-bisphosphate. D-myo-Inositol 1,4,5-trisphosphate + H2O <=> 1D-myo-Inositol 1,4-bisphosphate + Orthophosphate (R03394, EC 3.1.3.56). Catalysed by inositol polyphosphate 5-phosphatase INPP5A: INPP5A; inositol polyphosphate 5-phosphatase INPP5J/K: INPP5J, INPP5K.
* 1D-myo-Inositol 1,4-bisphosphate <=> myo-Inositol 4-phosphate. 1D-myo-Inositol 1,4-bisphosphate + H2O <=> myo-Inositol 4-phosphate + Orthophosphate (R03393, EC 3.1.3.57). Catalysed by inositol polyphosphate 1-phosphatase: INPP1.
* myo-Inositol 4-phosphate <=> myo-Inositol. myo-Inositol 4-phosphate + H2O <=> myo-Inositol + Orthophosphate (R01186, EC 3.1.3.25). Catalysed by myo-inositol-1(or 4)-monophosphatase: IMPA1, IMPA2.
* D-myo-Inositol 1,4,5-trisphosphate <=> 1D-myo-Inositol 1,3,4,5-tetrakisphosphate. 1D-myo-Inositol 1,3,4,5-tetrakisphosphate + H2O <=> D-myo-Inositol 1,4,5-trisphosphate + Orthophosphate (R03434, EC 3.1.3.62). Catalysed by multiple inositol-polyphosphate phosphatase / 2,3-bisphosphoglycerate 3-phosphatase: 122941566, 122942097.
* 1D-myo-Inositol 1,3,4,5-tetrakisphosphate <=> 1D-myo-Inositol 1,3,4-trisphosphate. ATP + 1D-myo-Inositol 1,3,4-trisphosphate <=> ADP + 1D-myo-Inositol 1,3,4,5-tetrakisphosphate (R03428, EC 2.7.1.159). Catalysed by inositol-1,3,4-trisphosphate 5/6-kinase / inositol-tetrakisphosphate 1-kinase: ITPK1, 122946405.
* D-myo-Inositol 1,4,5-trisphosphate <=> 1D-myo-Inositol 1,4,5,6-tetrakisphosphate. ATP + D-myo-Inositol 1,4,5-trisphosphate <=> ADP + 1D-myo-Inositol 1,4,5,6-tetrakisphosphate (R05800, EC 2.7.1.151). Catalysed by inositol-polyphosphate multikinase: IPMK.
* 1D-myo-Inositol 1,4,5,6-tetrakisphosphate <=> 1D-myo-Inositol 1,3,4,5,6-pentakisphosphate. ATP + 1D-myo-Inositol 1,4,5,6-tetrakisphosphate <=> ADP + 1D-myo-Inositol 1,3,4,5,6-pentakisphosphate (R05801, EC 2.7.1.151). Catalysed by inositol-polyphosphate multikinase: IPMK.
* Putrescine <=> 4-Aminobutyraldehyde. Putrescine + Oxygen + H2O <=> 4-Aminobutyraldehyde + Ammonia + Hydrogen peroxide (R01151, EC 1.4.3.22). Catalysed by diamine oxidase: 122939047, 122939163.
* 4-Aminobutyraldehyde <=> 4-Aminobutanoate. 4-Aminobutyraldehyde + NADP+ + H2O <=> 4-Aminobutanoate + NADPH + H+ (R01986, EC 1.2.1.3). Catalysed by aldehyde dehydrogenase (NAD+): ALDH2, ALDH16A1, ALDH1B1, ALDH3A2; aldehyde dehydrogenase family 9 member A1: ALDH9A1; aldehyde dehydrogenase family 7 member A1: ALDH7A1.
* 4-Aminobutyraldehyde <=> 4-Aminobutanoate. 4-Aminobutyraldehyde + NAD+ + H2O <=> 4-Aminobutanoate + NADH + H+ (R02549, EC 1.2.1.3). Catalysed by aldehyde dehydrogenase (NAD+): ALDH2, ALDH16A1, ALDH1B1, ALDH3A2; aldehyde dehydrogenase family 9 member A1: ALDH9A1; aldehyde dehydrogenase family 7 member A1: ALDH7A1.
* N-Methylputrescine <=> 1-Methylpyrrolinium. N-Methylputrescine + Oxygen + H+ <=> 1-Methylpyrrolinium + Hydrogen peroxide + Ammonia (R04027, EC 1.4.3.21). Catalysed by primary-amine oxidase: 122940224, 122941193, 122941509.
* Putrescine <=> N-Acetylputrescine. Acetyl-CoA + Putrescine <=> CoA + N-Acetylputrescine (R01154, EC 2.3.1.57). Catalysed by diamine N-acetyltransferase: SATL1 (122919772), SAT1 (122930502).
* Spermidine <=> Spermine. S-Adenosylmethioninamine + Spermidine <=> 5'-Methylthioadenosine + Spermine (R02869, EC 2.5.1.22). Catalysed by spermine synthase: SMS (122930506).
* 5-Hydroxy-L-tryptophan <=> 5-Hydroxy-N-formylkynurenine. 5-Hydroxy-L-tryptophan + Oxygen <=> 5-Hydroxy-N-formylkynurenine (R02702, EC 1.13.11.52). Catalysed by indoleamine 2,3-dioxygenase: IDO2.
* L-Noradrenaline <=> 3,4-Dihydroxymandelaldehyde. L-Noradrenaline + H2O + Oxygen <=> 3,4-Dihydroxymandelaldehyde + Ammonia + Hydrogen peroxide (R02532, EC 1.4.3.4). Catalysed by monoamine oxidase: 122932278, 122932279.
* 3,4-Dihydroxymandelaldehyde <=> L-Adrenaline. L-Adrenaline + H2O + Oxygen <=> 3,4-Dihydroxymandelaldehyde + Methylamine + Hydrogen peroxide (R02919, EC 1.4.3.4). Catalysed by monoamine oxidase: 122932278, 122932279.
* L-Adrenaline <=> L-Metanephrine. S-Adenosyl-L-methionine + L-Adrenaline <=> S-Adenosyl-L-homocysteine + L-Metanephrine (R02920, EC 2.1.1.6). Catalysed by catechol O-methyltransferase: 122919538, 122924470, 122924471, 122924472, 122926434, 122933302.
* L-Metanephrine <=> 3-Methoxy-4-hydroxyphenylglycolaldehyde. L-Metanephrine + H2O + Oxygen <=> 3-Methoxy-4-hydroxyphenylglycolaldehyde + Hydrogen peroxide + Methylamine (R04894, EC 1.4.3.4). Catalysed by monoamine oxidase: 122932278, 122932279.
* 3-Methoxy-4-hydroxyphenylglycolaldehyde <=> 3-Methoxy-4-hydroxymandelate. 3-Methoxy-4-hydroxyphenylglycolaldehyde + NAD+ + H2O <=> 3-Methoxy-4-hydroxymandelate + NADH + H+ (R04891, EC 1.2.1.5). Catalysed by aldehyde dehydrogenase (NAD(P)+): 122923199, 122930767.
* 3-Methoxy-4-hydroxyphenylglycolaldehyde <=> 3-Methoxy-4-hydroxymandelate. 3-Methoxy-4-hydroxyphenylglycolaldehyde + NADP+ + H2O <=> 3-Methoxy-4-hydroxymandelate + NADPH + H+ (R04892, EC 1.2.1.5). Catalysed by aldehyde dehydrogenase (NAD(P)+): 122923199, 122930767.
* 3,4-Dihydroxymandelaldehyde <=> 3,4-Dihydroxyphenylethyleneglycol. 3,4-Dihydroxyphenylethyleneglycol + NAD+ <=> 3,4-Dihydroxymandelaldehyde + NADH + H+ (R04880, EC 1.1.1.1). Catalysed by S-(hydroxymethyl)glutathione dehydrogenase / alcohol dehydrogenase: 122944110; alcohol dehydrogenase 1/7: 122924580, 122924588, 122924609, 122924634, 122924651, 122924670, 122924684, 122924698, 122926143, 122944140, 122944187.
* 3,4-Dihydroxyphenylethyleneglycol <=> 3-Methoxy-4-hydroxyphenylethyleneglycol. S-Adenosyl-L-methionine + 3,4-Dihydroxyphenylethyleneglycol <=> S-Adenosyl-L-homocysteine + 3-Methoxy-4-hydroxyphenylethyleneglycol (R04881, EC 2.1.1.6). Catalysed by catechol O-methyltransferase: 122919538, 122924470, 122924471, 122924472, 122926434, 122933302.
* 3,4-Dihydroxymandelaldehyde <=> 3,4-Dihydroxymandelate. 3,4-Dihydroxymandelaldehyde + NAD+ + H2O <=> 3,4-Dihydroxymandelate + NADH + H+ (R04882, EC 1.2.1.5). Catalysed by aldehyde dehydrogenase (NAD(P)+): 122923199, 122930767.
* 3,4-Dihydroxymandelate <=> 3-Methoxy-4-hydroxymandelate. S-Adenosyl-L-methionine + 3,4-Dihydroxymandelate <=> S-Adenosyl-L-homocysteine + 3-Methoxy-4-hydroxymandelate (R04887, EC 2.1.1.6). Catalysed by catechol O-methyltransferase: 122919538, 122924470, 122924471, 122924472, 122926434, 122933302.
* 3,4-Dihydroxymandelaldehyde <=> 3,4-Dihydroxymandelate. 3,4-Dihydroxymandelaldehyde + NADP+ + H2O <=> 3,4-Dihydroxymandelate + NADPH + H+ (R04883, EC 1.2.1.5). Catalysed by aldehyde dehydrogenase (NAD(P)+): 122923199, 122930767.
* L-Noradrenaline <=> L-Normetanephrine. S-Adenosyl-L-methionine + L-Noradrenaline <=> S-Adenosyl-L-homocysteine + L-Normetanephrine (R02534, EC 2.1.1.6). Catalysed by catechol O-methyltransferase: 122919538, 122924470, 122924471, 122924472, 122926434, 122933302.
* L-Normetanephrine <=> 3-Methoxy-4-hydroxyphenylglycolaldehyde. L-Normetanephrine + H2O + Oxygen <=> 3-Methoxy-4-hydroxyphenylglycolaldehyde + Ammonia + Hydrogen peroxide (R04893, EC 1.4.3.4). Catalysed by monoamine oxidase: 122932278, 122932279.
* L-Glutamate 5-semialdehyde <=> L-Glutamate. L-Glutamate 5-semialdehyde + NAD+ + H2O <=> L-Glutamate + NADH + H+ (R00245, EC 1.2.1.88). Catalysed by 1-pyrroline-5-carboxylate dehydrogenase: ALDH4A1.
* 3'-Phosphoadenylyl sulfate <=> Adenylyl sulfate. 3'-Phosphoadenylyl sulfate + H2O <=> Adenylyl sulfate + Orthophosphate (R00508, EC 3.1.3.7). Catalysed by 3'(2'), 5'-bisphosphate nucleotidase: 122923212, BPNT1 (122934205); Golgi-resident PAP phosphatase: BPNT2 (122938787).
* D-Galactose <=> Galactitol. D-Galactose + NADH + H+ <=> Galactitol + NAD+ (R01093, EC 1.1.1.21). Catalysed by aldehyde reductase: 122928405, 122928562.
* D-Galactose <=> Galactitol. D-Galactose + NADPH + H+ <=> Galactitol + NADP+ (R01095, EC 1.1.1.21). Catalysed by aldehyde reductase: 122928405, 122928562.
* UDP-alpha-D-galactose <=> Lactose. UDP-alpha-D-galactose + D-Glucose <=> UDP + Lactose (R00503, EC 2.4.1.22). Catalysed by beta-1,4-galactosyltransferase 1: B4GALT1, 122928504; beta-1,4-galactosyltransferase 2: B4GALT2.
* Lactose <=> alpha-D-Glucose + D-Galactose. Lactose + H2O <=> alpha-D-Glucose + D-Galactose (R01678, EC 3.2.1.108). Catalysed by lactase-phlorizin hydrolase: 122944682, 122944685.
* Raffinose <=> Sucrose. Raffinose + H2O <=> D-Galactose + Sucrose (R01103, EC 3.2.1.22). Catalysed by alpha-galactosidase: GLA (122946395).
* Melibiose <=> D-Glucose. Melibiose + H2O <=> D-Galactose + D-Glucose (R01101, EC 3.2.1.22). Catalysed by alpha-galactosidase: GLA.
* D-Gal alpha 1->6D-Gal alpha 1->6D-Glucose <=> D-Galactose. D-Gal alpha 1->6D-Gal alpha 1->6D-Glucose + H2O <=> D-Galactose + Melibiose (R05549, EC 3.2.1.22). Catalysed by alpha-galactosidase: GLA.
* Raffinose <=> Stachyose. Stachyose + H2O <=> Raffinose + D-Galactose (R03634, EC 3.2.1.22). Catalysed by alpha-galactosidase: GLA.
* 1-Alkyl-2-acylglycerol <=> 1-Alkyl-2-acylglycerophosphoethanolamine. CDP-ethanolamine + 1-Alkyl-2-acylglycerol <=> CMP + 1-Alkyl-2-acylglycerophosphoethanolamine (R06364, EC 2.7.8.1). Catalysed by ethanolaminephosphotransferase: SELENOI, 122939333; choline/ethanolamine phosphotransferase: CEPT1.
* sn-Glycerol 3-phosphate <=> Glycerone phosphate. sn-Glycerol 3-phosphate + NAD+ <=> Glycerone phosphate + NADH + H+ (R00842, EC 1.1.1.8). Catalysed by glycerol-3-phosphate dehydrogenase (NAD+): GPD1 (122931065), GPD1L (122938535).
* sn-Glycerol 3-phosphate <=> Glycerol. ATP + Glycerol <=> ADP + sn-Glycerol 3-phosphate (R00847, EC 2.7.1.30). Catalysed by glycerol kinase: GK (122930947).
* sn-Glycerol 3-phosphate <=> Glycerone phosphate. sn-Glycerol 3-phosphate + FAD <=> Glycerone phosphate + FADH2 (R00848, EC 1.1.5.3). Catalysed by glycerol-3-phosphate dehydrogenase: GPD2 (122945790).
* Acylglycerone phosphate <=> O-Alkylglycerone phosphate. Acylglycerone phosphate + Long-chain alcohol <=> O-Alkylglycerone phosphate + Long-chain acid anion (R04311, EC 2.5.1.26). Catalysed by alkyldihydroxyacetonephosphate synthase: AGPS (122945266).
* 1-Alkyl-2-acetyl-sn-glycerol <=> 2-Acetyl-1-alkyl-sn-glycero-3-phosphocholine. CDP-choline + 1-Alkyl-2-acetyl-sn-glycerol <=> CMP + 2-Acetyl-1-alkyl-sn-glycero-3-phosphocholine (R04321, EC 2.7.8.2). Catalysed by diacylglycerol cholinephosphotransferase: CHPT1; choline/ethanolamine phosphotransferase: CEPT1.
* 2-Acetyl-1-alkyl-sn-glycero-3-phosphocholine <=> 1-Organyl-2-lyso-sn-glycero-3-phosphocholine. Acetyl-CoA + 1-Organyl-2-lyso-sn-glycero-3-phosphocholine <=> CoA + 2-Acetyl-1-alkyl-sn-glycero-3-phosphocholine (R03437, EC 2.3.1.67). Catalysed by lysophosphatidylcholine acyltransferase / lyso-PAF acetyltransferase: LPCAT2 (122920480), LPCAT1 (122938127); lysophospholipid acyltransferase: LPCAT4 (122924057).
* 1-Organyl-2-lyso-sn-glycero-3-phosphocholine <=> 1-Radyl-2-acyl-sn-glycero-3-phosphocholine. Acyl-CoA + 1-Organyl-2-lyso-sn-glycero-3-phosphocholine <=> CoA + 1-Radyl-2-acyl-sn-glycero-3-phosphocholine (R03438, EC 2.3.1.23). Catalysed by lysophosphatidylcholine acyltransferase / lyso-PAF acetyltransferase: LPCAT2, LPCAT1.
* 1-Organyl-2-lyso-sn-glycero-3-phosphocholine <=> 1-Radyl-2-acyl-sn-glycero-3-phosphocholine. 1-Radyl-2-acyl-sn-glycero-3-phosphocholine + H2O <=> 1-Organyl-2-lyso-sn-glycero-3-phosphocholine + Carboxylate (R07387, EC 3.1.1.4). Catalysed by secretory phospholipase A2: 122920073, 122920277, 122926103, 122926786, 122929054, PROCA1, PLA2G1B, PLA2G12B, PLA2G10, PLA2G12A; phospholipase B1, membrane-associated: PLB1; cytosolic phospholipase A2: 122921592, 122921654, PLA2G4F, PLA2G4C, PLA2G4A; calcium-independent phospholipase A2: PLA2G6; HRAS-like suppressor 3: 122920366, 122920403.
* 2-Acetyl-1-alkyl-sn-glycero-3-phosphocholine <=> 1-Organyl-2-lyso-sn-glycero-3-phosphocholine. 2-Acetyl-1-alkyl-sn-glycero-3-phosphocholine + H2O <=> 1-Organyl-2-lyso-sn-glycero-3-phosphocholine + Acetate (R04452, EC 3.1.1.47). Catalysed by platelet-activating factor acetylhydrolase: 122932824, PLA2G7 (122933957); platelet-activating factor acetylhydrolase IB subunit alpha: PAFAH1B1 (122930434); platelet-activating factor acetylhydrolase IB subunit beta/gamma: PAFAH1B3 (122923539), PAFAH1B2 (122928929).
* 1,2-Diacyl-sn-glycerol <=> Phosphatidate. ATP + 1,2-Diacyl-sn-glycerol <=> ADP + Phosphatidate (R02240, EC 2.7.1.107). Catalysed by diacylglycerol kinase (ATP): 122919463, DGKZ (122920227), DGKQ (122920922), DGKI (122928425), DGKA (122930487), DGKH (122931968), DGKD (122934118), DGKB (122939078), DGKE (122942360).
* N-Acetyl-D-glucosamine 6-phosphate <=> D-Glucosamine 6-phosphate. N-Acetyl-D-glucosamine 6-phosphate + H2O <=> D-Glucosamine 6-phosphate + Acetate (R02059, EC 3.5.1.25). Catalysed by N-acetylglucosamine-6-phosphate deacetylase: AMDHD2 (122944656).
* cis-4-Hydroxy-D-proline <=> 1-Pyrroline-4-hydroxy-2-carboxylate. cis-4-Hydroxy-D-proline + Oxygen <=> 1-Pyrroline-4-hydroxy-2-carboxylate + Hydrogen peroxide (R04221, EC 1.4.3.3). Catalysed by D-amino-acid oxidase: DAO.
* 3-(Methylthio)propanoate <=> 1,2-Dihydroxy-5-(methylthio)pent-1-en-3-one. 1,2-Dihydroxy-5-(methylthio)pent-1-en-3-one + Oxygen <=> 3-(Methylthio)propanoate + Formate + CO (R07363, EC 1.13.11.53). Catalysed by 1,2-dihydroxy-3-keto-5-methylthiopentene dioxygenase: ADI1.
* Ethylene oxide <=> Ethylene glycol. Ethylene oxide + H2O <=> Ethylene glycol (R05842, EC 3.3.2.10). Catalysed by soluble epoxide hydrolase / lipid-phosphate phosphatase: EPHX2 (122934206).
* Phytic acid <=> 1-Diphosinositol pentakisphosphate. ATP + Phytic acid <=> ADP + 1-Diphosinositol pentakisphosphate (R05799, EC 2.7.4.24). Catalysed by inositol-hexakisphosphate/diphosphoinositol-pentakisphosphate 1-kinase: PPIP5K2 (122924650), PPIP5K1 (122927584).
* 1-Diphosinositol pentakisphosphate <=> 1D-myo-Inositol 1,5-bis(diphosphate) 2,3,4,6-tetrakisphosphate. ATP + 1-Diphosinositol pentakisphosphate <=> ADP + 1D-myo-Inositol 1,5-bis(diphosphate) 2,3,4,6-tetrakisphosphate (R10548, EC 2.7.4.21). Catalysed by inositol-hexakisphosphate 5-kinase: IP6K1 (122922653), IP6K2 (122928347).
* Phytic acid <=> 5-PP-InsP5. ATP + Phytic acid <=> ADP + 5-PP-InsP5 (R09087, EC 2.7.4.21). Catalysed by inositol-hexakisphosphate 5-kinase: IP6K1, IP6K2.
* 5-PP-InsP5 <=> 1D-myo-Inositol 1,5-bis(diphosphate) 2,3,4,6-tetrakisphosphate. ATP + 5-PP-InsP5 <=> ADP + 1D-myo-Inositol 1,5-bis(diphosphate) 2,3,4,6-tetrakisphosphate (R08964, EC 2.7.4.24). Catalysed by inositol-hexakisphosphate/diphosphoinositol-pentakisphosphate 1-kinase: PPIP5K2, PPIP5K1.
* Calcidiol <=> Secalciferol. Calcidiol + 2 Reduced adrenal ferredoxin + 2 H+ + Oxygen <=> Secalciferol + 2 Oxidized adrenal ferredoxin + H2O (R09516, EC 1.14.15.16). Catalysed by vitamin D3 24-hydroxylase: 122939129, 122940429.
* Calcitriol <=> Calcitetrol. Calcitriol + 2 Reduced adrenal ferredoxin + 2 H+ + Oxygen <=> Calcitetrol + 2 Oxidized adrenal ferredoxin + H2O (R09515, EC 1.14.15.16). Catalysed by vitamin D3 24-hydroxylase: 122939129, 122940429.
* 1-Acylglycerol <=> 1-Acyl-sn-glycerol 3-phosphate. ATP + 1-Acylglycerol <=> ADP + 1-Acyl-sn-glycerol 3-phosphate (R02757, EC 2.7.1.94). Catalysed by acylglycerol kinase: AGK (122921730).
* 1-Acylglycerol <=> 1,2-Diacyl-sn-glycerol. Acyl-CoA + 1-Acylglycerol <=> CoA + 1,2-Diacyl-sn-glycerol (R03755, EC 2.3.1.22). Catalysed by 2-acylglycerol O-acyltransferase 2: 122929348; 2-acylglycerol O-acyltransferase 1: MOGAT1 (122934303).
* 1-Acylglycerol <=> 1,2-Diacyl-sn-glycerol. 2,3-Dehydroacyl-CoA + 1-Acylglycerol <=> CoA + 1,2-Diacyl-sn-glycerol (R03756, EC 2.3.1.22). Catalysed by 2-acylglycerol O-acyltransferase 2: 122929348; 2-acylglycerol O-acyltransferase 1: MOGAT1.
* Lactosylceramide <=> Globotriaosylceramide. H2O + Globotriaosylceramide <=> D-Galactose + Lactosylceramide (R05961, EC 3.2.1.22). Catalysed by alpha-galactosidase: GLA.
* Globotriaosylceramide <=> Globoside. H2O + Globoside <=> N-Acetyl-D-galactosamine + Globotriaosylceramide (R05963, EC 3.2.1.52). Catalysed by hexosaminidase: HEXB.
* Globoside <=> Galactosylgloboside. UDP-D-galactose + Globoside <=> UDP + Galactosylgloboside (R05964, EC 2.4.1.-). Catalysed by beta-1,3-galactosyltransferase 5: B3GALT5.
* Galactosylgloboside <=> Monosialylgalactosylgloboside. CMP-N-acetylneuraminate + Galactosylgloboside <=> CMP + Monosialylgalactosylgloboside (R05967, EC 2.4.3.2). Catalysed by beta-galactoside alpha-2,3-sialyltransferase (sialyltransferase 4B): ST3GAL2.
* Monosialylgalactosylgloboside <=> V3(NeuAc)2-Gb5Cer. Monosialylgalactosylgloboside + CMP-N-acetylneuraminate <=> V3(NeuAc)2-Gb5Cer + CMP (R13175, EC 2.4.3.8). Catalysed by alpha-N-acetylneuraminate alpha-2,8-sialyltransferase (sialyltransferase 8A): ST8SIA1.
* Globoside <=> IV4-alpha-Gal-Gb4Cer. UDP-D-galactose + Globoside <=> UDP + IV4-alpha-Gal-Gb4Cer (R11376, EC 2.4.1.228). Catalysed by lactosylceramide 4-alpha-galactosyltransferase: A4GALT.
* NORint <=> NOR2 antigen. UDP-D-galactose + NORint <=> UDP + NOR2 antigen (R11377, EC 2.4.1.228). Catalysed by lactosylceramide 4-alpha-galactosyltransferase: A4GALT.
* GM3 <=> GM2. UDP-N-acetyl-D-galactosamine + GM3 <=> UDP + GM2 (R05939, EC 2.4.1.92). Catalysed by (N-Acetylneuraminyl)-galactosylglucosylceramide N-acetylgalactosaminyltransferase: B4GALNT1 (122932266).
* GM2 <=> GM1. UDP-D-galactose + GM2 <=> UDP + GM1 (R05941, EC 2.4.1.62). Catalysed by ganglioside galactosyltransferase: B3GALT4 (122919701).
* GM1 <=> GD1a. CMP-N-acetylneuraminate + GM1 <=> CMP + GD1a (R05942, EC 2.4.3.2). Catalysed by beta-galactoside alpha-2,3-sialyltransferase (sialyltransferase 4B): ST3GAL2.
* GD1a <=> GT1a. CMP-N-acetylneuraminate + GD1a <=> CMP + GT1a (R05943, EC 2.4.3.-). Catalysed by alpha-N-acetyl-neuraminate alpha-2,8-sialyltransferase (sialyltransferase 8E): ST8SIA5.
